AGORA2 Streptococcus agalactiae LMG 14609: genome-scale metabolic model of Streptococcus agalactiae LMG 14609 (version 2.01)
AGORA2 reconstructs the metabolism of human-associated microbes: drafts from KBase/ModelSEED refined with the DEMETER pipeline (Heinken et al. 2023, PMID 36658342).

The model has 2143 reactions, 1947 metabolites and 807 genes. Metabolites by compartment: cytosol 1491, extracellular space 456.

Subsystems (reactions, genes):
- Exchange/demand reaction: 468, 116
- Transport, extracellular: 455, 109
- Drug metabolism: 171, 2
- Glycerophospholipid metabolism: 131, 38
- Fatty acid synthesis: 120, 8
- Nucleotide interconversion: 63, 47
- Cell wall biosynthesis: 60, 38
- Glycolysis/gluconeogenesis: 32, 57
- Xenobiotics metabolism: 27, 20
- Methionine and cysteine metabolism: 23, 28
- Pyrimidine synthesis: 23, 29
- Pyruvate metabolism: 22, 34
- Folate metabolism: 20, 18
- Arginine and proline metabolism: 19, 25
- Pentose phosphate pathway: 19, 38
- Starch and sucrose metabolism: 19, 12
- Ubiquinone and other terpenoid-quinone biosynthesis: 18, 0
- Pentose and glucuronate interconversions: 18, 24
- Peptide metabolism: 18, 3
- Aminosugar metabolism: 17, 27
- Fructose and mannose metabolism: 16, 27
- Glycine, serine, alanine, and threonine metabolism: 15, 18
- Flavonoid, isoflavonoid, and polyphenol metabolism: 15, 10
- NAD metabolism: 15, 15
- Purine catabolism: 14, 13
- Reactions with no subsystem: 13, 18
- Pyrimidine catabolism: 12, 13
- Vitamin B12 metabolism: 12, 3
- Valine, leucine, and isoleucine metabolism: 12, 4
- Vitamin B2 metabolism: 12, 16
- Histidine metabolism: 12, 4
- Phenylalanine metabolism: 12, 17
- CoA synthesis: 11, 14
- Purine synthesis: 11, 21
- Propanoate metabolism: 10, 18
- Galactose metabolism: 9, 13
- Lysine metabolism: 9, 7
- Terpenoid backbone biosynthesis: 9, 7
- Miscellaneous: 9, 12
- Alanine and aspartate metabolism: 8, 12
- Thiamine metabolism: 8, 14
- Heme synthesis: 7, 1
- Squalene and cholesterol synthesis: 7, 14
- Tryptophan metabolism: 6, 4
- Inositol phosphate metabolism: 6, 10
- Beta-alanine metabolism: 5, 10
- Sulfur metabolism: 5, 10
- Fatty acid oxidation: 5, 8
- Glutathione metabolism: 5, 7
- Urea cycle: 5, 6
- Vitamin B6 metabolism: 4, 5
- Butanoate metabolism: 4, 8
- Nucleotide salvage pathway: 4, 8
- Tetrahydrobiopterin metabolism: 4, 3
- Cholesterol metabolism: 4, 3
- Citric acid cycle: 4, 3
- Glutamate metabolism: 4, 7
- Glyoxylate and dicarboxylate metabolism: 4, 6
- O-glycan degradation: 4, 1
- Vitamin A metabolism: 4, 5
- Tyrosine metabolism: 3, 6
- Ascorbate and aldarate metabolism: 3, 5
- Nucleotide sugar metabolism: 3, 7
- Bile acid metabolism: 3, 7
- Geraniol degradation: 3, 5
- Fatty acid biosynthesis: 3, 1
- Benzoate degradation: 2, 3
- Zeatin biosynthesis: 2, 1
- Toluene degradation: 2, 2
- Aminobenzoate degradation: 2, 2
- Plant polysaccharide degradation: 2, 2
- N-glycan degradation: 2, 1
- Biotin metabolism: 2, 6
- Atrazine degradation: 2, 4
- C5-branched dibasic acid metabolism: 2, 3
- tRNA Charging: 2, 1
- Bile acid synthesis: 2, 3
- Lipopolysaccharide biosynthesis: 2, 3
- Histone phosphorylation: 2, 4
- Limonene and pinene degradation: 2, 2
- Unassigned: 2, 7
- ROS detoxification: 2, 2
- Taurine and hypotaurine metabolism: 2, 5
- Others: 2, 5
- Carbon fixation pathways in prokaryotes: 1, 1
- Steroid metabolism: 1, 1
- Sphingolipid metabolism: 1, 2
- Biosynthesis of siderophore group nonribosomal peptides: 1, 3
- Primary amine metabolism: 1, 3
- Nitrogen metabolism: 1, 1
- Cyanoamino acid metabolism: 1, 2
- Oxidative phosphorylation: 1, 2
- Lipoate metabolism: 1, 2
- Selenoamino acid metabolism: 1, 3
- CoA catabolism: 1, 1